ModelinRefCondition_4hpro_LT (SystemsBioinformatics/cbmpy): Histidine metabolism
Organism: an organism or community that the file does not name
10 reactions.
The model file names no subsystems; reactions are grouped by the subsystem or pathway that their identifiers have in BiGG, VMH, KEGG or MetaCyc, so a group may be only a fragment of its pathway.

- NAD+ + H2O + Imidazole-4-acetaldehyde -> 2 H+ + NADH + Imidazole-4-acetate in the cytosol. Imidazole acetaldeyde dehydrogenase (EC 1.2.1.3), no gene assigned.
- ATP + alpha-D-Ribose 5-phosphate <-> H+ + AMP + 5-Phospho-alpha-D-ribose 1-diphosphate in the cytosol. phosphoribosylpyrophosphate synthetase (EC 2.7.6.1), no gene assigned.
- ATP + 5-Phospho-alpha-D-ribose 1-diphosphate -> Diphosphate + 1-(5-Phosphoribosyl)-ATP in the cytosol. ATP phosphoribosyltransferase (EC 2.4.2.17), no gene assigned.
- H2O + 1-(5-Phosphoribosyl)-ATP -> H+ + Diphosphate + 1-(5-Phosphoribosyl)-AMP in the cytosol. phosphoribosyl-ATP pyrophosphatase (EC 3.6.1.31), no gene assigned.
- H2O + 1-(5-Phosphoribosyl)-AMP -> 1-(5-Phosphoribosyl)-5-[(5-phosphoribosylamino)methylideneamino]imidazole-4-carboxamide in the cytosol. phosphoribosyl-AMP cyclohydrolase (EC 3.5.4.19), no gene assigned.
- L-Glutamine + 5-[(5-phospho-1-deoxyribulos-1-ylamino)methylideneamino]-1-(5-phosphoribosyl)imidazole-4-carboxamide -> H+ + L-Glutamate + 5-Amino-1-(5-Phospho-D-ribosyl)imidazole-4-carboxamide + D-erythro-1-(Imidazol-4-yl)glycerol 3-phosphate in the cytosol. Imidazole-glycerol-3-phosphate synthase (EC 2.4.2.-, 4.1.3.-, 4.3.2.), no gene assigned.
- D-erythro-1-(Imidazol-4-yl)glycerol 3-phosphate -> H2O + 3-(Imidazol-4-yl)-2-oxopropyl phosphate in the cytosol. imidazoleglycerol-phosphate dehydratase (EC 4.2.1.19), no gene assigned.
- L-Glutamate + 3-(Imidazol-4-yl)-2-oxopropyl phosphate -> 2-Oxoglutarate + L-Histidinol phosphate in the cytosol. histidinol-phosphate transaminase (EC 2.6.1.9), no gene assigned.
- H2O + L-Histidinol phosphate -> Phosphate + L-Histidinol in the cytosol. histidinol-phosphatase (EC 3.1.3.15), no gene assigned.
- 2 NAD+ + H2O + L-Histidinol -> 3 H+ + 2 NADH + L-Histidine in the cytosol. histidinol dehydrogenase (EC 1.1.1.23), no gene assigned.